Sphingolipid metabolism in Bacillus cereus ATCC 14579
Subsystem of AGORA2 Bacillus cereus ATCC 14579, a genome-scale metabolic model of Bacillus cereus ATCC 14579, version 2.01. It holds 6 reactions and 6 genes.

reaction | equation | compartment | EC | gene rule | PMID
AGAGGCERH: N-Acetyl-D-galactosaminyl-(N-acetylneuraminyl)-D-galactosyl-D-glucosylceramide Hydrolase | N-Acetyl-D-galactosaminyl-1,4-beta-N-acetylneuraminyl-2,3-alpha-D- galactosyl-1,4-beta-D-glucosylceramide + H2O <-> N-acetylneuraminate + GA2 | cytosol | - | BC3760 or BC3759 | -
DGALGCH: (N-Acetylneuraminyl)-D-galactosyl-D-glucosylceramide hydrolase | beta-D-Galactosyl-1,4-beta-D-glucosylceramide + N-acetylneuraminate <-> alpha-N-acetylneuraminosyl-(2->3)-beta-D-galactosyl-(1->4)-beta-D-glucosylceramide(1-) + H2O | cytosol | - | BC3759 or BC3760 | -
BGBGCGH: beta-D-Galactosyl-1,4-beta-D-glucosylceramide galactohydrolase | beta-D-Galactosyl-1,4-beta-D-glucosylceramide + H2O <-> D-Galactose + D-glucosyl-N-acylsphingosine | cytosol | - | BC0319 or BC0311 | -
BGSLGCGH: beta-D-Galactosyl-1,4-beta-D-glucosylceramide galactohydrolase | beta-D-Galactosyl-1,4-beta-D-glucosylceramide + H2O <-> beta D-Galactose + D-glucosyl-N-acylsphingosine | cytosol | - | BC0319 or BC0311 | -
HMR_0795: Sphingomyelin Phosphodiesterase | H2O + sphingomyelin betaine -> choline phosphate(1-) + N-acylsphingosine + H+ | cytosol | 3.1.4.12 | BC3687 or NP_833415.1 | -
NEU21: Sialidase, Cytosol (Neu2) | N-acetylneuraminosyl-D-galactosyl-N-acetyl-D-galactosaminyl-(N-acetylneuraminosyl)-D-galactosyl-D-glucosylceramide dianion + H2O -> N-acetylneuraminate + ganglioside GM1 | cytosol | - | BC3759 or BC3760 | -

Genes: BC3760, BC3759, BC0319, BC0311, BC3687, NP_833415.1